Path2Models BMID000000141566: Purine metabolism
Organism: Mycobacterium tuberculosis RGTB327
65 reactions and 46 genes.
The model assigns no subsystems; reactions are grouped by the KEGG pathway of their KEGG reaction, so a group may be only a fragment of its pathway. Arrows are two-way because the pipeline did not curate directions.

reaction | equation | compartment | EC | gene rule | PMID
MNXR4545_i: ATP:pyruvate 2-O-phosphotransferase | pyruvate + ATP <=> H(+) + ADP + phosphoenolpyruvate | intracellular | 2.7.1.40 | MRGA327_10035 or MRGA327_15085 | -
MNXR59149_i: GTP:pyruvate 2-O-phosphotransferase | H(+) + pyruvate + GTP <=> H(+) + GDP(2-) + phosphoenolpyruvate | intracellular | 2.7.1.40 | MRGA327_10035 or MRGA327_15085 | -
MNXR55888_i: 2'-Deoxyguanosine 5'-diphosphate:oxidized-thioredoxin 2'-oxidoreductase | thioredoxin + GDP(2-) <=> thioredoxin disulfide + H2O + dGDP | intracellular | 1.17.4.1 | MRGA327_01480 or MRGA327_12190 or MRGA327_18745 | -
MNXR55214_i: ATP:dGMP phosphotransferase | dGDP + ADP <=> ATP + dGMP(2-) | intracellular | 2.7.4.12, 2.7.4.8 | MRGA327_08705 | -
MNXR3894_i: 2'-Deoxyguanosine 5'-triphosphate diphosphohydrolase | H2O + dGTP(3-) <=> H(+) + diphosphate(3-) + dGMP(2-) | intracellular | 3.5.4.25, 3.6.1.-, 3.6.1.19, 3.6.1.23, 3.6.1.55, 3.6.1.56 | MRGA327_06405 or MRGA327_08405 | -
MNXR55597_i: 5-phosphoribosylamine:diphosphate phospho-alpha-D-ribosyltransferase (glutamate-amidating) | H2O + L-glutamine zwitterion + 5-phosphoribosyl diphosphate <=> diphosphate(3-) + 5-phosphonato-D-ribosylaminium(1-) + L-glutamate | intracellular | 2.4.2.14 | MRGA327_05060 | -
MNXR32727_i: Xanthosine-5'-phosphate:L-glutamine amido-ligase (AMP-forming) | H2O + 5'-xanthylate(2-) + ATP + L-glutamine zwitterion <=> 2 H(+) + diphosphate(3-) + GMP(3-) + AMP + L-glutamate | intracellular | 6.3.4.1, 6.3.5.2 | MRGA327_20965 | -
MNXR55855_i: 5'-Phosphoribosylformylglycinamide:L-glutamine amido-ligase (ADP-forming) | H2O + ATP + L-glutamine zwitterion + N(2)-formyl-N(1)-(5-phospho-D-ribosyl)glycinamide(2-) <=> H(+) + 2-(Formamido)-N1-(5-prime-phosphoribosyl)acetamidine + ADP + L-glutamate + phosphate | intracellular | 6.3.5.3 | MRGA327_04915 or MRGA327_04920 | -
MNXR2788_i: Xanthosine-5'-phosphate:ammonia ligase (AMP-forming) | 2 H(+) + diphosphate(3-) + GMP(3-) + AMP <=> NH4(+) + 5'-xanthylate(2-) + ATP | intracellular | 6.3.4.1, 6.3.5.2 | MRGA327_20965 | -
MNXR1403_i: Deoxyadenosine aminohydrolase | H(+) + H2O + 2'-deoxyadenosine <=> NH4(+) + 2'-deoxyinosine | intracellular | 3.5.4.17, 3.5.4.4 | MRGA327_20415 | -
MNXR4527_i: Deoxyinosine:orthophosphate ribosyltransferase | hypoxanthine + 2-deoxy-alpha-D-ribose 1-phosphate(2-) <=> phosphate + 2'-deoxyinosine | intracellular | 2.4.2.1, 2.4.2.4 | MRGA327_20365 | -
MNXR466_i: Adenosine aminohydrolase | H(+) + H2O + adenosine <=> NH4(+) + inosine | intracellular | 3.5.4.4 | MRGA327_20415 | -
MNXR4526_i: inosine:phosphate alpha-D-ribosyltransferase | hypoxanthine + alpha-D-ribose 1-phosphate(2-) <=> inosine + phosphate | intracellular | 2.4.2.1, 2.4.2.15, 2.4.2.44 | MRGA327_20365 | -
MNXR56144_i: Inosine ribohydrolase | H2O + inosine <=> hypoxanthine + beta-D-ribose | intracellular | 3.2.2.1, 3.2.2.2, 3.2.2.8 | MRGA327_20945 | -
MNXR56080_i: Adenosine ribohydrolase | H2O + adenosine <=> adenine + beta-D-ribose | intracellular | 3.2.2.1, 3.2.2.7, 3.2.2.8 | MRGA327_20945 or MRGA327_20365 | -
MNXR56161_i: Guanosine ribohydrolase | H2O + guanosine <=> guanine + beta-D-ribose | intracellular | 3.2.2.1, 3.2.2.2, 3.2.2.8 | MRGA327_20945 | -
MNXR56361_i: Xanthosine ribohydrolase | H2O + xanthosine <=> 9H-xanthine + beta-D-ribose | intracellular | 3.2.2.1 | MRGA327_20945 | -
MNXR4528_i: Xanthosine:orthophosphate ribosyltransferase | 9H-xanthine + alpha-D-ribose 1-phosphate(2-) <=> xanthosine + phosphate | intracellular | 2.4.2.-, 2.4.2.1 | MRGA327_20365 | -
MNXR56050_i: XMP:pyrophosphate phosphoribosyltransferase | 9H-xanthine + 5-phosphoribosyl diphosphate <=> diphosphate(3-) + 5'-xanthylate(2-) | intracellular | 2.4.2.22, 2.4.2.8 | MRGA327_22325 | -
MNXR59150_i: ATP:polynucleotide adenylyltransferase | ATP + A 3'-phosphopolynucleotide <=> diphosphate(3-) + A 3'-phosphopolynucleotide | intracellular | 2.7.7.19, 2.7.7.48, 2.7.7.6 | MRGA327_08710 or MRGA327_21330 | -
MNXR59156_i: GTP:RNA guanylyltransferase (DNA-directed) | A 3'-phosphopolynucleotide + GTP <=> diphosphate(3-) + A 3'-phosphopolynucleotide | intracellular | 2.7.7.48, 2.7.7.6 | MRGA327_08710 or MRGA327_21330 | -
MNXR14582_i: Deoxyadenosine 5'-triphosphate:DNA deoxynucleotidyltransferase (DNA-directed) | diphosphate(3-) + DNA <=> dATP + DNA | intracellular | 2.7.7.7 | MRGA327_00010 or MRGA327_10100 or MRGA327_13530 or MRGA327_14895 or MRGA327_22435 or MRGA327_22925 | -
MNXR55765_i: ATP:dADP phosphotransferase | ATP + dADP <=> dATP + ADP | intracellular | 2.7.4.6 | MRGA327_15085 or MRGA327_10035 | -
MNXR59224_i: dATP:pyruvate 2-O-phosphotransferase | pyruvate + dATP <=> H(+) + dADP + phosphoenolpyruvate | intracellular | 2.7.1.40 | MRGA327_10035 or MRGA327_15085 | -
MNXR55886_i: 2'-Deoxyadenosine 5'-diphosphate:oxidized-thioredoxin 2'-oxidoreductase | thioredoxin + ADP <=> thioredoxin disulfide + H2O + dADP | intracellular | 1.17.4.1 | MRGA327_01480 or MRGA327_12190 or MRGA327_18745 | -
MNXR55198_i: ATP:dAMP phosphotransferase | dADP + ADP <=> ATP + dAMP | intracellular | 2.7.4.11, 2.7.4.3 | MRGA327_04565 | -
MNXR59293_i: dGTP:pyruvate 2-O-phosphotransferase | pyruvate + dGTP(3-) <=> H(+) + dGDP + phosphoenolpyruvate | intracellular | 2.7.1.40 | MRGA327_10035 or MRGA327_15085 | -
MNXR55762_i: ATP:dGDP phosphotransferase | H(+) + ATP + dGDP <=> dGTP(3-) + ADP | intracellular | 2.7.4.6 | MRGA327_15085 or MRGA327_10035 | -
MNXR14583_i: Deoxyguanosine 5'-triphosphate:DNA deoxynucleotidyltransferase (DNA-directed) | diphosphate(3-) + DNA <=> dGTP(3-) + DNA | intracellular | 2.7.7.7 | MRGA327_00010 or MRGA327_10100 or MRGA327_13530 or MRGA327_14895 or MRGA327_22435 or MRGA327_22925 | -
MNXR3905_i: dGTP triphosphohydrolase | H2O + dGTP(3-) <=> H(+) + triphosphate(4-) + 2'-deoxyguanosine | intracellular | 3.1.5.1 | MRGA327_14430 | -
MNXR4525_i: Deoxyguanosine:orthophosphate ribosyltransferase | guanine + 2-deoxy-alpha-D-ribose 1-phosphate(2-) <=> 2'-deoxyguanosine + phosphate | intracellular | 2.4.2.1, 2.4.2.4 | MRGA327_20365 | -
MNXR54984_i: AMP:diphosphate phospho-D-ribosyltransferase | adenine + 5-phosphoribosyl diphosphate <=> diphosphate(3-) + AMP | intracellular | 2.4.2.7, 2.4.2.8 | MRGA327_15915 | -
MNXR55640_i: IMP:diphosphate phospho-D-ribosyltransferase | hypoxanthine + 5-phosphoribosyl diphosphate <=> diphosphate(3-) + IMP(2-) | intracellular | 2.4.2.8 | MRGA327_22325 | -
MNXR3100_i: IMP:NAD+ oxidoreductase | H(+) + NADH(2-) + 5'-xanthylate(2-) <=> IMP(2-) + H2O + NAD(+) | intracellular | 1.1.1.205 | MRGA327_11405 or MRGA327_21040 or MRGA327_21045 | -
MNXR3904_i: Inosine 5'-triphosphate pyrophosphohydrolase | H2O + ITP(3-) <=> H(+) + diphosphate(3-) + IMP(2-) | intracellular | 3.6.1.-, 3.6.1.19, 3.6.1.8 | MRGA327_06405 or MRGA327_08405 | -
MNXR3099_i: IMP 1,2-hydrolase (decyclizing) | IMP(2-) + H2O <=> 5-formamido-1-(5-phospho-D-ribosyl)imidazole-4-carboxamide(2-) | intracellular | 2.1.2.3, 3.5.4.10 | MRGA327_06015 | -
MNXR588_i: 10-Formyltetrahydrofolate:5'-phosphoribosyl-5-amino-4-imidazolecarboxamide formyltransferase | 10-formyltetrahydrofolate(2-) + 5-amino-1-(5-phospho-D-ribosyl)imidazole-4-carboxamide(2-) <=> 5-formamido-1-(5-phospho-D-ribosyl)imidazole-4-carboxamide(2-) + (6S)-5,6,7,8-tetrahydrofolate | intracellular | 2.1.2.3 | MRGA327_06015 or MRGA327_02460 or MRGA327_06010 | -
MNXR589_i: 5-formaminoimidazole-4-carboxamide-1-beta-D-ribofuranosyl 5'-monophosphate synthetase | ATP + 5-amino-1-(5-phospho-D-ribosyl)imidazole-4-carboxamide(2-) + formate <=> 5-formamido-1-(5-phospho-D-ribosyl)imidazole-4-carboxamide(2-) + ADP + phosphate | intracellular | 6.3.4.- | MRGA327_06015 | -
MNXR2551_i: 10-Formyltetrahydrofolate:5'-phosphoribosylglycinamide formyltransferase | H(+) + N(2)-formyl-N(1)-(5-phospho-D-ribosyl)glycinamide(2-) + (6S)-5,6,7,8-tetrahydrofolate <=> 10-formyltetrahydrofolate(2-) + N(1)-(5-phospho-D-ribosyl)glycinamide(1-) | intracellular | 2.1.2.2 | MRGA327_02460 or MRGA327_06010 or MRGA327_06015 | -
MNXR56494_i: 5'-Inosinate phosphoribohydrolase | hypoxanthine + D-ribose 5-phosphate <=> IMP(2-) + H2O | intracellular | 3.2.2.12 | MRGA327_22325 | -
MNXR55611_i: GMP:diphosphate 5-phospho-alpha-D-ribosyltransferase | guanine + 5-phosphoribosyl diphosphate <=> diphosphate(3-) + GMP(3-) | intracellular | 2.4.2.22, 2.4.2.7, 2.4.2.8 | MRGA327_22325 or MRGA327_15915 | -
MNXR55568_i: ATP:GMP phosphotransferase | H(+) + GMP(3-) + ATP <=> GDP(2-) + ADP | intracellular | 2.7.4.8 | MRGA327_08705 | -
MNXR55757_i: ATP:GDP phosphotransferase | H(+) + GTP + ADP <=> ATP + GDP(2-) | intracellular | 2.7.4.6, 2.7.4.8 | MRGA327_15085 or MRGA327_10035 | -
MNXR3897_i: GTP diphosphohydrolase (diphosphate-forming) | H2O + GTP <=> H(+) + diphosphate(3-) + GMP(3-) | intracellular | 3.5.4.25, 3.6.1.19, 3.6.1.55, 3.6.1.8, 3.6.1.9 | MRGA327_06405 or MRGA327_08405 | -
MNXR4764_i: ATP:sulfate adenylyltransferase | H(+) + ATP + sulfate <=> diphosphate(3-) + adenosine 5'-phosphosulfate | intracellular | 2.7.7.4 | MRGA327_08050 or MRGA327_08055 | -
MNXR513_i: ATP:adenylylsulfate 3'-phosphotransferase | H(+) + 3'-phosphoadenosine-5'-phosphosulfate + ADP <=> adenosine 5'-phosphosulfate + ATP | intracellular | 2.7.1.25 | MRGA327_08055 | -
MNXR3896_i: XTP pyrophosphohydrolase | H(+) + diphosphate(3-) + 5'-xanthylate(2-) <=> XTP(3-) + H2O | intracellular | 3.6.1.-, 3.6.1.19 | MRGA327_06405 or MRGA327_08405 | -
MNXR55792_i: 2'-Deoxyinosine-5'-triphosphate pyrophosphohydrolase | dITP + H2O <=> H(+) + diphosphate(3-) + dIMP | intracellular | 3.6.1.-, 3.6.1.19 | MRGA327_06405 or MRGA327_08405 | -
MNXR54985_i: 1-(5'-Phosphoribosyl)-5-amino-4-imidazolecarboxamide:pyrophosphate phosphoribosyltransferase | 5-phosphoribosyl diphosphate + 5-amino-4-imidazolecarboxyamide <=> diphosphate(3-) + 5-amino-1-(5-phospho-D-ribosyl)imidazole-4-carboxamide(2-) | intracellular | 2.4.2.7 | MRGA327_15915 | -
MNXR515_i: 1-(5'-Phosphoribosyl)-5-amino-4-(N-succinocarboxamide)-imidazole AMP-lyase | (2S)-2-[5-amino-1-(5-O-phosphonato-beta-D-ribosyl)imidazole-4-carboxamido]succinate <=> 5-amino-1-(5-phospho-D-ribosyl)imidazole-4-carboxamide(2-) + fumarate(2-) | intracellular | 4.3.2.2 | MRGA327_04840 | -
MNXR514_i: N6-(1,2-dicarboxyethyl)AMP AMP-lyase (fumarate-forming) | AMP + fumarate(2-) <=> N(6)-(1,2-dicarboxylatoethyl)-AMP(4-) | intracellular | 4.3.2.2 | MRGA327_04840 | -
MNXR4524_i: guanosine:phosphate alpha-D-ribosyltransferase | guanine + alpha-D-ribose 1-phosphate(2-) <=> guanosine + phosphate | intracellular | 2.4.2.1, 2.4.2.15 | MRGA327_20365 | -
MNXR4522_i: Adenosine:phosphate alpha-D-ribosyltransferase | adenosine + phosphate <=> adenine + alpha-D-ribose 1-phosphate(2-) | intracellular | 2.4.2.1, 2.4.2.28 | MRGA327_20365 or MRGA327_20945 | -
MNXR4523_i: Deoxyadenosine:orthophosphate ribosyltransferase | adenine + 2-deoxy-alpha-D-ribose 1-phosphate(2-) <=> 2'-deoxyadenosine + phosphate | intracellular | 2.4.2.1, 2.4.2.4 | MRGA327_20365 | -
MNXR55844_i: D-Ribose 1,5-phosphomutase | alpha-D-ribose 1-phosphate(2-) <=> D-ribose 5-phosphate | intracellular | 5.4.2.2, 5.4.2.7 | MRGA327_18865 | -
MNXR55861_i: ATP:D-ribose-5-phosphate diphosphotransferase | H(+) + AMP + 5-phosphoribosyl diphosphate <=> ATP + D-ribose 5-phosphate | intracellular | 2.7.6.1 | MRGA327_06385 | -
MNXR54983_i: ADP-ribose ribophosphohydrolase | H2O + ADP-D-ribose <=> 2 H(+) + AMP + D-ribose 5-phosphate | intracellular | 3.6.1.-, 3.6.1.13, 3.6.1.21, 3.6.1.53 | MRGA327_10555 | -
MNXR5297_i: Urea amidohydrolase | 2 H(+) + urea + H2O <=> CO(2) + 2 NH4(+) | intracellular | 3.5.1.5 | MRGA327_11430 or MRGA327_11435 or MRGA327_11440 | -
MNXR4425_i: 1-(5-Phosphoribosyl)-5-amino-4-carboxyimidazole:L-aspartate ligase (ADP-forming) | H(+) + (2S)-2-[5-amino-1-(5-O-phosphonato-beta-D-ribosyl)imidazole-4-carboxamido]succinate + ADP + phosphate <=> ATP + L-aspartate(1-) + 5-amino-1-(5-phosphonato-D-ribosyl)imidazole-4-carboxylate | intracellular | 6.3.2.6 | MRGA327_04860 | -
MNXR591_i: 5-carboxyamino-1-(5-phospho-D-ribosyl)imidazole carboxymutase | 5-amino-1-(5-phosphonato-D-ribosyl)imidazole-4-carboxylate <=> 5-carboxylatoamino-1-(5-O-phosphonato-D-ribosyl)imidazole(3-) | intracellular | 5.4.99.18 | MRGA327_20160 | -
MNXR883_i: ATP:ADP phosphatransferase | ATP + ADP <=> ATP + ADP | intracellular | 2.4.2.12, 2.7.4.6, 3.6.4.10 | MRGA327_15085 or MRGA327_10035 | -
MNXR479_i: ATP:AMP phosphotransferase | AMP + ATP <=> 2 ADP | intracellular | 2.7.4.3 | MRGA327_04565 | -
MNXR55766_i: ATP:IDP phosphotransferase | H(+) + ATP + IDP <=> ITP(3-) + ADP | intracellular | 2.7.4.6 | MRGA327_15085 | -
MNXR55609_i: guanosine 3'-diphosphate 5'-triphosphate 5'-phosphohydrolase | 2 H(+) + guanosine 3',5'-bis(diphosphate) + phosphate <=> H(+) + guanosine 3'-diphosphate 5'-triphosphate + H2O | intracellular | 3.6.1.11, 3.6.1.40 | MRGA327_03140 or MRGA327_06430 | -
MNXR55758_i: ATP:dIDP phosphotransferase | dIDP + ATP <=> dITP + ADP | intracellular | 2.7.4.6 | MRGA327_15085 | -